Pathway: Microbial metabolism in diverse environments - Alligator mississippiensis (American alligator)
KEGG pathway amj01120
Organism: Alligator mississippiensis (American alligator) (Eukaryotes > Animals > Reptiles > Crocodylia)
Derived from the reference map by orthology, which does not show that the pathway is active here.
Class: Pathway map

## Pentose phosphate pathway (Pentose phosphate cycle) (module M00004, complete in this genome)
1. beta-D-Glucose 6-phosphate <=> D-Glucono-1,5-lactone 6-phosphate. beta-D-Glucose 6-phosphate + NADP+ <=> D-Glucono-1,5-lactone 6-phosphate + NADPH + H+ (R02736, EC 1.1.1.363, 1.1.1.49). Catalysed by glucose-6-phosphate 1-dehydrogenase: G6PD (102560871). Alternatively: beta-D-Glucose 6-phosphate + NAD+ <=> D-Glucono-1,5-lactone 6-phosphate + NADH + H+ (R10907, EC 1.1.1.363). Catalysed by glucose-6-phosphate 1-dehydrogenase: G6PD.
2. D-Glucono-1,5-lactone 6-phosphate <=> 6-Phospho-D-gluconate. D-Glucono-1,5-lactone 6-phosphate + H2O <=> 6-Phospho-D-gluconate (R02035, EC 3.1.1.31). Catalysed by 6-phosphogluconolactonase: PGLS (102565231).
3. 6-Phospho-D-gluconate <=> D-Ribulose 5-phosphate. 6-Phospho-D-gluconate + NADP+ <=> D-Ribulose 5-phosphate + CO2 + NADPH + H+ (R01528, EC 1.1.1.44). Catalysed by 6-phosphogluconate dehydrogenase: PGD (102568263). Alternatively: 6-Phospho-D-gluconate + NAD+ <=> D-Ribulose 5-phosphate + CO2 + NADH + H+ (R10221, EC 1.1.1.343). Catalysed by 6-phosphogluconate dehydrogenase: PGD.
4. D-Ribulose 5-phosphate <=> D-Xylulose 5-phosphate (R01529, EC 5.1.3.1). Catalysed by ribulose-phosphate 3-epimerase: RPE (102562754).
5. From the product of step 3: D-Ribulose 5-phosphate <=> D-Ribose 5-phosphate. D-Ribose 5-phosphate <=> D-Ribulose 5-phosphate (R01056, EC 5.3.1.6). Catalysed by ribose 5-phosphate isomerase A: RPIA (102561227).
6. D-Ribose 5-phosphate + D-Xylulose 5-phosphate <=> Sedoheptulose 7-phosphate + D-Glyceraldehyde 3-phosphate. Sedoheptulose 7-phosphate + D-Glyceraldehyde 3-phosphate <=> D-Ribose 5-phosphate + D-Xylulose 5-phosphate (R01641, EC 2.2.1.1). Catalysed by transketolase: TKT (102563498).
7. Sedoheptulose 7-phosphate + D-Glyceraldehyde 3-phosphate <=> D-Erythrose 4-phosphate + D-Fructose 6-phosphate (R08575, EC 2.2.1.2). Catalysed by transaldolase: TALDO1 (102566131).
8. D-Erythrose 4-phosphate + D-Xylulose 5-phosphate <=> D-Fructose 6-phosphate + D-Glyceraldehyde 3-phosphate. D-Fructose 6-phosphate + D-Glyceraldehyde 3-phosphate <=> D-Erythrose 4-phosphate + D-Xylulose 5-phosphate (R01067, EC 2.2.1.1). Catalysed by transketolase: TKT.
9. D-Fructose 6-phosphate <=> alpha-D-Glucose 6-phosphate. alpha-D-Glucose 6-phosphate <=> D-Fructose 6-phosphate (R13199, EC 5.3.1.9). Catalysed by glucose-6-phosphate isomerase: GPI (102557823).
10. alpha-D-Glucose 6-phosphate <=> beta-D-Glucose 6-phosphate (R02739, EC 5.3.1.9). Catalysed by glucose-6-phosphate isomerase: GPI.

## Reductive pentose phosphate cycle (Calvin cycle) (module M00165, partly present)
1. CO2 + D-Ribulose 1,5-bisphosphate <=> 3-Phospho-D-glycerate. Reaction R00024. No gene is listed for this step.
2. 3-Phospho-D-glycerate <=> 3-Phospho-D-glyceroyl phosphate. ATP + 3-Phospho-D-glycerate <=> ADP + 3-Phospho-D-glyceroyl phosphate (R01512, EC 2.7.2.3). Catalysed by phosphoglycerate kinase: PGK1 (102571927).
3. 3-Phospho-D-glyceroyl phosphate <=> D-Glyceraldehyde 3-phosphate. D-Glyceraldehyde 3-phosphate + Orthophosphate + NAD+ <=> 3-Phospho-D-glyceroyl phosphate + NADH + H+ (R01061, EC 1.2.1.12). Catalysed by glyceraldehyde 3-phosphate dehydrogenase (phosphorylating): GAPDH (102567195).
4. D-Glyceraldehyde 3-phosphate <=> Glycerone phosphate (R01015, EC 5.3.1.1). Catalysed by triosephosphate isomerase (TIM): TPI1 (102569489).
5. D-Glyceraldehyde 3-phosphate + Glycerone phosphate <=> D-Fructose 1,6-bisphosphate. D-Fructose 1,6-bisphosphate <=> Glycerone phosphate + D-Glyceraldehyde 3-phosphate (R01068, EC 4.1.2.13). Catalysed by fructose-bisphosphate aldolase, class I: ALDOC (102558876), ALDOA (102569916), ALDOB (106736962).
6. D-Fructose 1,6-bisphosphate <=> D-Fructose 6-phosphate. D-Fructose 1,6-bisphosphate + H2O <=> D-Fructose 6-phosphate + Orthophosphate (R00762, EC 3.1.3.11). Catalysed by fructose-1,6-bisphosphatase I: FBP1 (102569790), FBP2 (102572733).
7. D-Fructose 6-phosphate + D-Glyceraldehyde 3-phosphate <=> D-Erythrose 4-phosphate + D-Xylulose 5-phosphate. Reaction R01067 (TKT), as in step 8 of module M00004.
8. D-Erythrose 4-phosphate + Glycerone phosphate <=> Sedoheptulose 1,7-bisphosphate. Sedoheptulose 1,7-bisphosphate <=> Glycerone phosphate + D-Erythrose 4-phosphate (R01829, EC 4.1.2.13). Catalysed by fructose-bisphosphate aldolase, class I: ALDOC, ALDOA, ALDOB.
9. From the product of step 7: D-Erythrose 4-phosphate + D-Fructose 6-phosphate <=> Sedoheptulose 7-phosphate + D-Glyceraldehyde 3-phosphate. Reaction R08575 (TALDO1), as in step 7 of module M00004.
10. From the product of step 8: Sedoheptulose 1,7-bisphosphate <=> Sedoheptulose 7-phosphate. Reaction R01845. No gene is listed for this step.
11. Sedoheptulose 7-phosphate + D-Glyceraldehyde 3-phosphate <=> D-Ribose 5-phosphate + D-Xylulose 5-phosphate. Reaction R01641 (TKT), as in step 6 of module M00004.
12. D-Ribose 5-phosphate <=> D-Ribulose 5-phosphate. Reaction R01056 (RPIA), as in step 5 of module M00004.
13. From the product of step 11: D-Xylulose 5-phosphate <=> D-Ribulose 5-phosphate. Reaction R01529 (RPE), as in step 4 of module M00004.
14. D-Ribulose 5-phosphate <=> D-Ribulose 1,5-bisphosphate. Reaction R01523. No gene is listed for this step.

## Further reactions
- Acetyl-CoA <=> Malonyl-CoA. ATP + Acetyl-CoA + HCO3- <=> ADP + Orthophosphate + Malonyl-CoA (R00742, EC 6.4.1.2). Catalysed by acetyl-CoA carboxylase / biotin carboxylase 2: ACACB (102565973); acetyl-CoA carboxylase / biotin carboxylase 1: ACACA (102559044).
- 3-Hydroxypropionyl-CoA <=> Propenoyl-CoA. 3-Hydroxypropionyl-CoA <=> Propenoyl-CoA + H2O (R03045, EC 4.2.1.17). Catalysed by enoyl-CoA hydratase: ECHS1 (102559204); enoyl-CoA hydratase / 3-hydroxyacyl-CoA dehydrogenase / 3,2-trans-enoyl-CoA isomerase: EHHADH (102558567); enoyl-CoA hydratase / long-chain 3-hydroxyacyl-CoA dehydrogenase: HADHA (102559143).
- Propanoyl-CoA <=> (S)-Methylmalonyl-CoA. ATP + Propanoyl-CoA + HCO3- <=> ADP + Orthophosphate + (S)-Methylmalonyl-CoA (R01859, EC 6.4.1.3). Catalysed by propionyl-CoA carboxylase alpha subunit: PCCA (102558928); propionyl-CoA carboxylase beta subunit: PCCB (102562961).
- (S)-Methylmalonyl-CoA <=> (R)-Methylmalonyl-CoA. (R)-Methylmalonyl-CoA <=> (S)-Methylmalonyl-CoA (R02765, EC 5.1.99.1). Catalysed by methylmalonyl-CoA/ethylmalonyl-CoA epimerase: MCEE (102565803).
- (R)-Methylmalonyl-CoA <=> Succinyl-CoA (R00833, EC 5.4.99.2). Catalysed by methylmalonyl-CoA mutase: MMUT (102566480).
- Succinate <=> Fumarate. Quinone + Succinate <=> Hydroquinone + Fumarate (R02164, EC 1.3.5.1). Catalysed by succinate dehydrogenase (ubiquinone) flavoprotein subunit: SDHA (102561508); succinate dehydrogenase (ubiquinone) iron-sulfur subunit: SDHB (102575823); succinate dehydrogenase (ubiquinone) cytochrome b560 subunit: SDHC (102574235); succinate dehydrogenase (ubiquinone) membrane anchor subunit: SDHD (102571129).
- Fumarate <=> (S)-Malate. (S)-Malate <=> Fumarate + H2O (R01082, EC 4.2.1.2). Catalysed by fumarate hydratase, class II: FH (102561277).
- Crotonoyl-CoA <=> (S)-3-Hydroxybutanoyl-CoA. (S)-3-Hydroxybutanoyl-CoA <=> Crotonoyl-CoA + H2O (R03026, EC 4.2.1.17). Catalysed by enoyl-CoA hydratase: ECHS1; enoyl-CoA hydratase / 3-hydroxyacyl-CoA dehydrogenase / 3,2-trans-enoyl-CoA isomerase: EHHADH; enoyl-CoA hydratase / long-chain 3-hydroxyacyl-CoA dehydrogenase: HADHA.
- (S)-3-Hydroxybutanoyl-CoA <=> Acetoacetyl-CoA. (S)-3-Hydroxybutanoyl-CoA + NAD+ <=> Acetoacetyl-CoA + NADH + H+ (R01975, EC 1.1.1.35). Catalysed by 3-hydroxyacyl-CoA dehydrogenase: HADH (102561189); enoyl-CoA hydratase / 3-hydroxyacyl-CoA dehydrogenase / 3,2-trans-enoyl-CoA isomerase: EHHADH.
- Acetoacetyl-CoA <=> Acetyl-CoA. 2 Acetyl-CoA <=> CoA + Acetoacetyl-CoA (R00238, EC 2.3.1.9). Catalysed by acetyl-CoA C-acetyltransferase: ACAT2 (102565044), ACAT1 (102569153).
- Pyruvate <=> Oxaloacetate. ATP + Pyruvate + HCO3- <=> ADP + Orthophosphate + Oxaloacetate (R00344, EC 6.4.1.1). Catalysed by pyruvate carboxylase: PC (102576074).
- Oxaloacetate <=> (S)-Malate. (S)-Malate + NAD+ <=> Oxaloacetate + NADH + H+ (R00342, EC 1.1.1.37). Catalysed by malate dehydrogenase: MDH1 (102566997); malate dehydrogenase: MDH2 (102569347).
- 2-Oxoglutarate <=> Isocitrate. Isocitrate + NADP+ <=> 2-Oxoglutarate + CO2 + NADPH + H+ (R00267, EC 1.1.1.42). Catalysed by isocitrate dehydrogenase: IDH2 (102568032), IDH1 (106737218).
- Isocitrate <=> cis-Aconitate. Isocitrate <=> cis-Aconitate + H2O (R01900, EC 4.2.1.3). Catalysed by aconitate hydratase: ACO1 (102565739), ACO2 (102577199).
- cis-Aconitate <=> Citrate. Citrate <=> cis-Aconitate + H2O (R01325, EC 4.2.1.3). Catalysed by aconitate hydratase: ACO1, ACO2.
- Citrate <=> Acetyl-CoA. ATP + Citrate + CoA <=> ADP + Orthophosphate + Acetyl-CoA + Oxaloacetate (R00352, EC 2.3.3.8). Catalysed by ATP citrate (pro-S)-lyase: ACLY (102572777).
- (2S)-Ethylmalonyl-CoA <=> (2R)-Ethylmalonyl-CoA (R09979, EC 5.1.99.1). Catalysed by methylmalonyl-CoA/ethylmalonyl-CoA epimerase: MCEE.
- Oxaloacetate + Acetyl-CoA <=> Citrate. Citrate + CoA <=> Acetyl-CoA + H2O + Oxaloacetate (R00351, EC 2.3.3.1). Catalysed by citrate synthase: CS (102575304).
- Isocitrate <=> Oxalosuccinate. Isocitrate + NADP+ <=> Oxalosuccinate + NADPH + H+ (R01899, EC 1.1.1.42). Catalysed by isocitrate dehydrogenase: IDH2, IDH1.
- Oxalosuccinate <=> 2-Oxoglutarate. Oxalosuccinate <=> 2-Oxoglutarate + CO2 (R00268, EC 1.1.1.42). Catalysed by isocitrate dehydrogenase: IDH2, IDH1.
- 2-Oxoglutarate <=> L-Glutamate. L-Glutamate + NADP+ + H2O <=> 2-Oxoglutarate + Ammonia + NADPH + H+ (R00248, EC 1.4.1.3). Catalysed by glutamate dehydrogenase (NAD(P)+): GLUD1 (102565847), 106739213.
- Glutaryl-CoA <=> Crotonoyl-CoA. Glutaryl-CoA + Electron-transferring flavoprotein <=> Crotonoyl-CoA + Reduced electron-transferring flavoprotein + CO2 (R02488, EC 1.3.8.6). Catalysed by glutaryl-CoA dehydrogenase: GCDH (102570080).
- L-2-Aminoadipate <=> 2-Oxoadipate. L-2-Aminoadipate + 2-Oxoglutarate <=> 2-Oxoadipate + L-Glutamate (R01939, EC 2.6.1.39). Catalysed by kynurenine/2-aminoadipate aminotransferase: AADAT (102573373).
- Glycine <=> L-Serine. 5,10-Methylenetetrahydrofolate + Glycine + H2O <=> Tetrahydrofolate + L-Serine (R00945, EC 2.1.2.1). Catalysed by glycine hydroxymethyltransferase: SHMT2 (102559094), SHMT1 (102575633).
- L-Serine <=> Hydroxypyruvate. L-Serine + Glyoxylate <=> Hydroxypyruvate + Glycine (R00588, EC 2.6.1.45). Catalysed by alanine-glyoxylate transaminase / serine-glyoxylate transaminase / serine-pyruvate transaminase: AGXT (102572593).
- Hydroxypyruvate <=> D-Glycerate. D-Glycerate + NAD+ <=> Hydroxypyruvate + NADH + H+ (R01388, EC 1.1.1.81). Catalysed by glyoxylate/hydroxypyruvate reductase: 102561417, GRHPR (102562816).
- D-Glycerate <=> 2-Phospho-D-glycerate. D-Glycerate + ATP <=> 2-Phospho-D-glycerate + ADP (R08572, EC 2.7.1.165). Catalysed by glycerate 2-kinase: GLYCTK (102566009).
- 2-Phospho-D-glycerate <=> Phosphoenolpyruvate. 2-Phospho-D-glycerate <=> Phosphoenolpyruvate + H2O (R00658, EC 4.2.1.11). Catalysed by enolase 1/2/3: ENO2 (102569721), ENO1 (102573637), ENO3 (102575979).
- 5-Carboxy-2-pentenoyl-CoA <=> (3S)-3-Hydroxyadipyl-CoA. 5-Carboxy-2-pentenoyl-CoA + H2O <=> (3S)-3-Hydroxyadipyl-CoA (R06942, EC 4.2.1.17). Catalysed by enoyl-CoA hydratase: ECHS1; enoyl-CoA hydratase / 3-hydroxyacyl-CoA dehydrogenase / 3,2-trans-enoyl-CoA isomerase: EHHADH; enoyl-CoA hydratase / long-chain 3-hydroxyacyl-CoA dehydrogenase: HADHA.
- (3S)-3-Hydroxyadipyl-CoA <=> 3-Oxoadipyl-CoA. (3S)-3-Hydroxyadipyl-CoA + NAD+ <=> 3-Oxoadipyl-CoA + NADH + H+ (R06941, EC 1.1.1.35). Catalysed by 3-hydroxyacyl-CoA dehydrogenase: HADH; enoyl-CoA hydratase / 3-hydroxyacyl-CoA dehydrogenase / 3,2-trans-enoyl-CoA isomerase: EHHADH.
- Oxaloacetate <=> L-Aspartate. L-Aspartate + 2-Oxoglutarate <=> Oxaloacetate + L-Glutamate (R00355, EC 2.6.1.1). Catalysed by aspartate aminotransferase, cytoplasmic: GOT1 (102566110), GOT1L1 (102574829); aspartate aminotransferase, mitochondrial: GOT2 (102567555).
- Pyruvate <=> L-Alanine. L-Alanine + 2-Oxoglutarate <=> Pyruvate + L-Glutamate (R00258, EC 2.6.1.2). Catalysed by alanine transaminase: GPT (102570995), GPT2 (106736972).
- Acetate <=> Acetyl-CoA. ATP + Acetate + CoA <=> AMP + Diphosphate + Acetyl-CoA (R00235, EC 6.2.1.1). Catalysed by acetyl-CoA synthetase: ACSS2 (102560305), 102576041, ACSS1 (106737073).
- Formate + Tetrahydrofolate <=> 10-Formyltetrahydrofolate. Tetrahydrofolate + Formate + ATP <=> ADP + Orthophosphate + 10-Formyltetrahydrofolate (R00943, EC 6.3.4.3). Catalysed by methylenetetrahydrofolate dehydrogenase (NADP+) / methenyltetrahydrofolate cyclohydrolase / formyltetrahydrofolate synthetase: MTHFD1 (102576903).
- 10-Formyltetrahydrofolate <=> 5,10-Methenyltetrahydrofolate. 5,10-Methenyltetrahydrofolate + H2O <=> 10-Formyltetrahydrofolate + H+ (R01655, EC 3.5.4.9). Catalysed by methylenetetrahydrofolate dehydrogenase (NADP+) / methenyltetrahydrofolate cyclohydrolase / formyltetrahydrofolate synthetase: MTHFD1.
- 5,10-Methenyltetrahydrofolate <=> 5,10-Methylenetetrahydrofolate. 5,10-Methylenetetrahydrofolate + NADP+ <=> 5,10-Methenyltetrahydrofolate + NADPH (R01220, EC 1.5.1.5). Catalysed by methylenetetrahydrofolate dehydrogenase (NADP+) / methenyltetrahydrofolate cyclohydrolase / formyltetrahydrofolate synthetase: MTHFD1.
- (2R)-3-Sulfolactate <=> 3-Sulfopyruvate. (2R)-3-Sulfolactate + NAD+ <=> 3-Sulfopyruvate + NADH + H+ (R07136, EC 1.1.1.37). Catalysed by malate dehydrogenase: MDH1; malate dehydrogenase: MDH2.
- 3-Oxopropanoate <=> Acetyl-CoA. 3-Oxopropanoate + CoA + NAD+ <=> Acetyl-CoA + CO2 + NADH + H+ (R00705, EC 1.2.1.18, 1.2.1.27). Catalysed by malonate-semialdehyde dehydrogenase (acetylating) / methylmalonate-semialdehyde dehydrogenase: ALDH6A1 (102566069).
- 3-Oxopropanoate <=> Acetyl-CoA. 3-Oxopropanoate + CoA + NADP+ <=> Acetyl-CoA + CO2 + NADPH + H+ (R00706, EC 1.2.1.18). Catalysed by malonate-semialdehyde dehydrogenase (acetylating) / methylmalonate-semialdehyde dehydrogenase: ALDH6A1.
- Glycerone <=> Glycerone phosphate. ATP + Glycerone <=> ADP + Glycerone phosphate (R01011, EC 2.7.1.29). Catalysed by triose/dihydroxyacetone kinase / FAD-AMP lyase (cyclizing): TKFC (102566051).
- D-Fructose 6-phosphate <=> D-Fructose 1,6-bisphosphate. ATP + D-Fructose 6-phosphate <=> ADP + D-Fructose 1,6-bisphosphate (R00756, EC 2.7.1.11). Catalysed by 6-phosphofructokinase 1: PFKP (102566462), PFKL (102571356), PFKM (102576399).
- (S)-Malate <=> Pyruvate + CO2. (S)-Malate + NADP+ <=> Pyruvate + CO2 + NADPH + H+ (R00216, EC 1.1.1.40). Catalysed by malate dehydrogenase (oxaloacetate-decarboxylating)(NADP+): ME3 (102562460), ME1 (102577198).
- Sulfate <=> Adenylyl sulfate. ATP + Sulfate <=> Diphosphate + Adenylyl sulfate (R00529, EC 2.7.7.4). Catalysed by 3'-phosphoadenosine 5'-phosphosulfate synthase: MINPP1 (102558514), PAPSS1 (102571285).
- Adenylyl sulfate <=> 3'-Phosphoadenylyl sulfate. ATP + Adenylyl sulfate <=> ADP + 3'-Phosphoadenylyl sulfate (R00509, EC 2.7.1.25). Catalysed by 3'-phosphoadenosine 5'-phosphosulfate synthase: MINPP1, PAPSS1.
- Acetaldehyde <=> Acetate. Acetaldehyde + NAD+ + H2O <=> Acetate + NADH + H+ (R00710, EC 1.2.1.3). Catalysed by aldehyde dehydrogenase (NAD+): ALDH3A2 (102567377), ALDH16A1 (102575096), ALDH2 (106736721); aldehyde dehydrogenase family 9 member A1: ALDH9A1 (102576324); aldehyde dehydrogenase family 7 member A1: ALDH7A1 (102563610).
- Acetaldehyde <=> Acetate. Acetaldehyde + NADP+ + H2O <=> Acetate + NADPH + H+ (R00711, EC 1.2.1.5). Catalysed by aldehyde dehydrogenase (NAD(P)+): 102560126, ALDH3B1 (102560360), 102560807.
- Ethylene oxide <=> Ethylene glycol. Ethylene oxide + H2O <=> Ethylene glycol (R05842, EC 3.3.2.10). Catalysed by soluble epoxide hydrolase / lipid-phosphate phosphatase: EPHX2 (102558789).
- Glycolate <=> Glyoxylate. Glycolate + NADP+ <=> Glyoxylate + NADPH + H+ (R00465, EC 1.1.1.79). Catalysed by glyoxylate/hydroxypyruvate reductase: 102561417, GRHPR.
- Glycolate <=> Glyoxylate. Glycolate + Oxygen <=> Glyoxylate + Hydrogen peroxide (R00475, EC 1.1.3.15). Catalysed by (S)-2-hydroxy-acid oxidase: HAO1 (102569553), HAO2 (102570591).
- Succinate <=> Succinyl-CoA. ITP + Succinate + CoA <=> IDP + Orthophosphate + Succinyl-CoA (R00727, EC 6.2.1.4). Catalysed by succinyl-CoA synthetase alpha subunit: SUCLG1 (102569975); succinyl-CoA synthetase beta subunit: SUCLA2 (102558576), SUCLG2 (102560612).
- Fumarate + Acetoacetate <=> 4-Fumarylacetoacetate. Acetoacetate + Fumarate <=> 4-Fumarylacetoacetate + H2O (R01364, EC 3.7.1.2). Catalysed by fumarylacetoacetase: FAH (102558577).
- Pyruvate <=> Phosphoenolpyruvate. ATP + Pyruvate <=> ADP + Phosphoenolpyruvate (R00200, EC 2.7.1.40). Catalysed by pyruvate kinase: PKM (102575107).
- Pyruvate <=> Acetyl-CoA. Pyruvate + CoA + NAD+ <=> Acetyl-CoA + CO2 + NADH + H+ (R00209, EC 1.2.1.104). Catalysed by pyruvate dehydrogenase E1 component subunit alpha: PDHA1 (102572629); pyruvate dehydrogenase E1 component subunit beta: PDHB (102564029); dihydrolipoyl dehydrogenase: DLD (102568552); pyruvate dehydrogenase E2 component (dihydrolipoyllysine-residue acetyltransferase): DLAT (102570668).
- Succinate semialdehyde <=> Succinate. Succinate semialdehyde + NAD+ + H2O <=> Succinate + NADH + H+ (R00713, EC 1.2.1.24). Catalysed by succinate-semialdehyde dehydrogenase: ALDH5A1 (102577046).
- Oxaloacetate <=> Phosphoenolpyruvate. GTP + Oxaloacetate <=> GDP + Phosphoenolpyruvate + CO2 (R00431, EC 4.1.1.32). Catalysed by phosphoenolpyruvate carboxykinase (GTP): PCK1 (102568503), PCK2 (106737103).
- Oxaloacetate <=> Phosphoenolpyruvate. ITP + Oxaloacetate <=> IDP + Phosphoenolpyruvate + CO2 (R00726, EC 4.1.1.32). Catalysed by phosphoenolpyruvate carboxykinase (GTP): PCK1, PCK2.
- L-Glutamate <=> 2-Oxoglutarate. L-Glutamate + NAD+ + H2O <=> 2-Oxoglutarate + Ammonia + NADH + H+ (R00243, EC 1.4.1.3). Catalysed by glutamate dehydrogenase (NAD(P)+): GLUD1, 106739213.
- 2-Oxoglutarate <=> Succinyl-CoA. 2-Oxoglutarate + CoA + NAD+ <=> Succinyl-CoA + CO2 + NADH + H+ (R08549, EC 1.2.1.105). Catalysed by 2-oxoglutarate dehydrogenase E1 component: OGDH (102567701), OGDHL (106736742); dihydrolipoyl dehydrogenase: DLD; 2-oxoglutarate dehydrogenase E2 component (dihydrolipoamide succinyltransferase): DLST (102567229).
- L-Glutamate <=> 4-Aminobutanoate. L-Glutamate <=> 4-Aminobutanoate + CO2 (R00261, EC 4.1.1.15). Catalysed by glutamate decarboxylase: GAD2 (102561701), GAD1 (102562165), 102565290.
- 4-Aminobutanoate <=> Succinate semialdehyde. 4-Aminobutanoate + 2-Oxoglutarate <=> Succinate semialdehyde + L-Glutamate (R01648, EC 2.6.1.19). Catalysed by 4-aminobutyrate aminotransferase / (S)-3-amino-2-methylpropionate transaminase: ABAT (102565561).
- L-Glutamate <=> L-Glutamyl-tRNA(Glu). tRNA(Glu) + L-Glutamate + ATP <=> L-Glutamyl-tRNA(Glu) + Diphosphate + AMP (R05578, EC 6.1.1.17). Catalysed by glutamyl-tRNA synthetase: EARS2 (102574686); bifunctional glutamyl/prolyl-tRNA synthetase: EPRS1 (102565153).
- 5-Aminolevulinate <=> Porphobilinogen. 2 5-Aminolevulinate <=> Porphobilinogen + 2 H2O (R00036, EC 4.2.1.24). Catalysed by porphobilinogen synthase: ALAD (102560700).
- Porphobilinogen <=> Hydroxymethylbilane. 4 Porphobilinogen + H2O <=> Hydroxymethylbilane + 4 Ammonia (R00084, EC 2.5.1.61). Catalysed by hydroxymethylbilane synthase: HMBS (102565829).
- Hydroxymethylbilane <=> Uroporphyrinogen III. Hydroxymethylbilane <=> Uroporphyrinogen III + H2O (R03165, EC 4.2.1.75). Catalysed by uroporphyrinogen-III synthase: UROS (102570917).
- Isocitrate <=> 2-Oxoglutarate. Isocitrate + NAD+ <=> 2-Oxoglutarate + CO2 + NADH + H+ (R00709, EC 1.1.1.41). Catalysed by isocitrate dehydrogenase (NAD+): IDH3G (102572722), IDH3A (102572950), IDH3B (106737711).
- 3-Phospho-D-glycerate <=> 3-Phosphonooxypyruvate. 3-Phospho-D-glycerate + NAD+ <=> 3-Phosphonooxypyruvate + NADH + H+ (R01513, EC 1.1.1.95). Catalysed by D-3-phosphoglycerate dehydrogenase / 2-oxoglutarate reductase: PHGDH (102561669).
- D-Ribose 5-phosphate <=> 5-Phospho-alpha-D-ribose 1-diphosphate. ATP + D-Ribose 5-phosphate <=> AMP + 5-Phospho-alpha-D-ribose 1-diphosphate (R01049, EC 2.7.6.1). Catalysed by ribose-phosphate pyrophosphokinase: PRPS2 (102573445), PRPS1 (106736931).
- L-Pipecolate <=> (S)-2,3,4,5-Tetrahydropyridine-2-carboxylate. L-Pipecolate + Oxygen <=> (S)-2,3,4,5-Tetrahydropyridine-2-carboxylate + Hydrogen peroxide (R02204, EC 1.5.3.7). Catalysed by sarcosine oxidase / L-pipecolate oxidase: PIPOX (102564151).
- L-2-Aminoadipate 6-semialdehyde <=> L-2-Aminoadipate. L-2-Aminoadipate 6-semialdehyde + NAD+ + H2O <=> L-2-Aminoadipate + NADH + H+ (R03102, EC 1.2.1.31). Catalysed by aldehyde dehydrogenase family 7 member A1: ALDH7A1.
- L-2-Aminoadipate 6-semialdehyde <=> L-2-Aminoadipate. L-2-Aminoadipate 6-semialdehyde + NADP+ + H2O <=> L-2-Aminoadipate + NADPH + H+ (R03103, EC 1.2.1.31). Catalysed by aldehyde dehydrogenase family 7 member A1: ALDH7A1.
- L-Serine <=> 5,10-Methylenetetrahydromethanopterin. L-Serine + 5,6,7,8-Tetrahydromethanopterin <=> 5,10-Methylenetetrahydromethanopterin + Glycine + H2O (R09099, EC 2.1.2.1). Catalysed by glycine hydroxymethyltransferase: SHMT2, SHMT1.
- 2-Phospho-D-glycerate <=> 3-Phospho-D-glycerate (R01518, EC 5.4.2.11). Catalysed by 2,3-bisphosphoglycerate-dependent phosphoglycerate mutase: PGAM2 (102572264), PGAM1 (106737416); bisphosphoglycerate/phosphoglycerate mutase: BPGM (102568684).
- alpha-D-Glucose 6-phosphate <=> beta-D-Fructose 6-phosphate (R02740, EC 5.3.1.9). Catalysed by glucose-6-phosphate isomerase: GPI.
- Homogentisate <=> 4-Maleylacetoacetate. Homogentisate + Oxygen <=> 4-Maleylacetoacetate (R02519, EC 1.13.11.5). Catalysed by homogentisate 1,2-dioxygenase: HGD (102564042).
- 4-Maleylacetoacetate <=> 4-Fumarylacetoacetate (R03181, EC 5.2.1.2). Catalysed by maleylacetoacetate isomerase: GSTZ1 (102566679).
- 3-Fumarylpyruvate <=> Fumarate + Pyruvate. 3-Fumarylpyruvate + H2O <=> Fumarate + Pyruvate (R01085, EC 3.7.1.5). Catalysed by acylpyruvate hydrolase: FAHD1 (102563376).
- Gentisate aldehyde <=> 2,5-Dihydroxybenzoate. 2,5-Dihydroxybenzoate + Hydrogen peroxide <=> Gentisate aldehyde + Oxygen + H2O (R02657, EC 1.2.3.1). Catalysed by aldehyde oxidase: 102557817, 102558050, 102558282, AOX1 (102558513).
- S-(Hydroxymethyl)glutathione <=> S-Formylglutathione. S-(Hydroxymethyl)glutathione + NAD+ <=> S-Formylglutathione + NADH + H+ (R06983, EC 1.1.1.284). Catalysed by S-(hydroxymethyl)glutathione dehydrogenase / alcohol dehydrogenase: 106737174.
- S-Formylglutathione <=> Formate. S-Formylglutathione + H2O <=> Formate + Glutathione (R00527, EC 3.1.2.12). Catalysed by S-formylglutathione hydrolase: ESD (102568590).
- 5-Methyltetrahydrofolate <=> 5,10-Methylenetetrahydrofolate. 5-Methyltetrahydrofolate + NADP+ <=> 5,10-Methylenetetrahydrofolate + NADPH + H+ (R01224, EC 1.5.1.53). Catalysed by methylenetetrahydrofolate reductase (NADPH): MTHFR (102573230).
- D-Gluconic acid <=> 6-Phospho-D-gluconate. ATP + D-Gluconic acid <=> ADP + 6-Phospho-D-gluconate (R01737, EC 2.7.1.12). Catalysed by gluconokinase: IDNK (102575899).
- Xanthine <=> Urate. Xanthine + NAD+ + H2O <=> Urate + NADH + H+ (R02103, EC 1.17.1.4). Catalysed by xanthine dehydrogenase/oxidase: XDH (102564016).
- Urate <=> 5-Hydroxyisourate. Urate + Oxygen + H2O <=> 5-Hydroxyisourate + Hydrogen peroxide (R02106, EC 1.7.3.3). Catalysed by urate oxidase: UOX (102571917).
- (S)-Allantoin <=> Allantoate. (S)-Allantoin + H2O <=> Allantoate (R02425, EC 3.5.2.5). Catalysed by allantoinase: 102572820.
- Allantoate <=> (S)-Ureidoglycolate + Urea. Allantoate + H2O <=> (S)-Ureidoglycolate + Urea (R02422, EC 3.5.3.4). Catalysed by allantoicase: ALLC (102561703).
- Ammonia <=> L-Glutamine. ATP + L-Glutamate + Ammonia <=> ADP + Orthophosphate + L-Glutamine (R00253, EC 6.3.1.2). Catalysed by glutamine synthetase: GLUL (102562433), 102566561.
- 1,3,7-Trimethyluric acid <=> 3,6,8-Trimethylallantoin. 1,3,7-Trimethyluric acid + Oxygen + 2 H2O <=> 3,6,8-Trimethylallantoin + CO2 + Hydrogen peroxide (R07981, EC 1.7.3.3). Catalysed by urate oxidase: UOX.
- 3'-Phosphoadenylyl sulfate <=> Adenylyl sulfate. 3'-Phosphoadenylyl sulfate + H2O <=> Adenylyl sulfate + Orthophosphate (R00508, EC 3.1.3.7). Catalysed by 3'(2'), 5'-bisphosphate nucleotidase: BPNT1 (102564764); Golgi-resident PAP phosphatase: BPNT2 (102561192).
- Sulfite <=> Sulfate. Sulfite + Oxygen + H2O <=> Sulfate + Hydrogen peroxide (R00533, EC 1.8.3.1). Catalysed by sulfite oxidase: SUOX (102577384).
- Hydrogen sulfide <=> S-Sulfanylglutathione. Hydrogen sulfide + Glutathione + Quinone <=> S-Sulfanylglutathione + Hydroquinone (R11929, EC 1.8.5.8). Catalysed by eukaryotic sulfide quinone oxidoreductase: SQOR (102565876).
- S-Sulfanylglutathione <=> Sulfite. S-Sulfanylglutathione + Oxygen + H2O <=> Glutathione + Sulfite (R08678, EC 1.13.11.18). Catalysed by sulfur dioxygenase: ETHE1 (102565248).
- Methanethiol <=> Hydrogen sulfide. Methanethiol + Oxygen + H2O <=> Hydrogen sulfide + Formaldehyde + Hydrogen peroxide (R01851, EC 1.8.3.4). Catalysed by methanethiol oxidase: SELENBP1 (102572665).
- Thiosulfate <=> Sulfite. Thiosulfate + Cyanide ion <=> Sulfite + Thiocyanate (R01931, EC 2.8.1.1). Catalysed by thiosulfate/3-mercaptopyruvate sulfurtransferase: MPST (102568704), TST (102568947).
- Carbamoyl phosphate <=> Ammonia + CO2. 2 ATP + Ammonia + CO2 + H2O <=> 2 ADP + Orthophosphate + Carbamoyl phosphate (R00149, EC 6.3.4.16). Catalysed by carbamoyl-phosphate synthase (ammonia): CPS1 (106736782).
- D-Glucose 1-phosphate <=> UDP-glucose. UTP + D-Glucose 1-phosphate <=> Diphosphate + UDP-glucose (R00289, EC 2.7.7.9). Catalysed by UTP--glucose-1-phosphate uridylyltransferase: UGP2 (102566296).
- UDP-glucose <=> UDP-glucuronate. UDP-glucose + H2O + 2 NAD+ <=> UDP-glucuronate + 2 NADH + 2 H+ (R00286, EC 1.1.1.22). Catalysed by UDPglucose 6-dehydrogenase: UGDH (102573704).
- O-Phospho-L-serine <=> L-Serine. O-Phospho-L-serine + H2O <=> L-Serine + Orthophosphate (R00582, EC 3.1.3.3). Catalysed by phosphoserine phosphatase: PSPH (102573858).
- Ethanol <=> Acetaldehyde. Ethanol + NADP+ <=> Acetaldehyde + NADPH + H+ (R00746, EC 1.1.1.2). Catalysed by alcohol dehydrogenase (NADP+): AKR1A1 (102560934).
- Ethanol <=> Acetaldehyde. Ethanol + NAD+ <=> Acetaldehyde + NADH + H+ (R00754, EC 1.1.1.1). Catalysed by S-(hydroxymethyl)glutathione dehydrogenase / alcohol dehydrogenase: 106737174.
- D-Fructose <=> D-Fructose 1-phosphate. ATP + D-Fructose <=> ADP + D-Fructose 1-phosphate (R00866, EC 2.7.1.3). Catalysed by ketohexokinase: KHK (102559964).
- D-Fructose 1-phosphate <=> Glycerone phosphate. D-Fructose 1-phosphate <=> Glycerone phosphate + D-Glyceraldehyde (R02568, EC 4.1.2.13). Catalysed by fructose-bisphosphate aldolase, class I: ALDOC, ALDOA, ALDOB.
- alpha-D-Glucose <=> beta-D-Glucose (R01602, EC 5.1.3.3). Catalysed by aldose 1-epimerase: GALM (102560691).
- D-Glucono-1,5-lactone <=> D-Gluconic acid. D-Glucono-1,5-lactone + H2O <=> D-Gluconic acid (R01519, EC 3.1.1.17). Catalysed by gluconolactonase: 102563786, RGN (102564013).
- beta-D-Glucose <=> beta-D-Glucose 6-phosphate. ATP + beta-D-Glucose <=> ADP + beta-D-Glucose 6-phosphate (R01600, EC 2.7.1.1, 2.7.1.2). Catalysed by hexokinase: 102564916, HK1 (102569961), HK3 (102570194), HKDC1 (106736965); glucokinase: GCK (102558588).
- beta-D-Glucose <=> beta-D-Glucose 6-phosphate. beta-D-Glucose + ADP <=> beta-D-Glucose 6-phosphate + AMP (R09086, EC 2.7.1.147). Catalysed by ADP-dependent glucokinase: ADPGK (102576175).
- alpha-D-Glucose <=> alpha-D-Glucose 6-phosphate. ATP + alpha-D-Glucose <=> ADP + alpha-D-Glucose 6-phosphate (R01786, EC 2.7.1.1, 2.7.1.2). Catalysed by hexokinase: 102564916, HK1, HK3, HKDC1; glucokinase: GCK.
- alpha-D-Glucose <=> alpha-D-Glucose 6-phosphate. alpha-D-Glucose + ADP <=> alpha-D-Glucose 6-phosphate + AMP (R09085, EC 2.7.1.147). Catalysed by ADP-dependent glucokinase: ADPGK.
- D-Glucose 1-phosphate <=> alpha-D-Glucose 6-phosphate (R00959, EC 5.4.2.2). Catalysed by phosphoglucomutase: PGM1 (102568676); phosphoglucomutase / phosphopentomutase: PGM2 (102563207).
- Butanoyl-CoA <=> Crotonoyl-CoA. Butanoyl-CoA + FAD <=> FADH2 + Crotonoyl-CoA (R01175, EC 1.3.8.1). Catalysed by butyryl-CoA dehydrogenase: ACADS (102559145).
- Benzoyl phosphate <=> Benzoate. Benzoyl phosphate + H2O <=> Benzoate + Orthophosphate (R01421, EC 3.6.1.7). Catalysed by acylphosphatase: 102558855, ACYP1 (102561402), ACYP2 (102569189).
- Pyridoxal <=> 4-Pyridoxate. Pyridoxal + Oxygen + H2O <=> 4-Pyridoxate + Hydrogen peroxide (R01709, EC 1.2.3.1). Catalysed by aldehyde oxidase: 102557817, 102558050, 102558282, AOX1.
- Pyridoxamine <=> Pyridoxal. Pyridoxamine + H2O + Oxygen <=> Pyridoxal + Ammonia + Hydrogen peroxide (R01710, EC 1.4.3.5). Catalysed by pyridoxamine 5'-phosphate oxidase: PNPO (102563391).
- Pyridoxine <=> Pyridoxal. Pyridoxine + Oxygen <=> Pyridoxal + Hydrogen peroxide (R01711, EC 1.4.3.5). Catalysed by pyridoxamine 5'-phosphate oxidase: PNPO.
- L-Threonine <=> Glycine. L-Threonine <=> Glycine + Acetaldehyde (R00751, EC 4.1.2.48). Catalysed by threonine aldolase: 102560028.
- (S)-Lactate <=> Pyruvate. (S)-Lactate + NAD+ <=> Pyruvate + NADH + H+ (R00703, EC 1.1.1.27). Catalysed by L-lactate dehydrogenase: LDHA (102559235), LDHB (102573484).
- epsilon-Caprolactone <=> 6-Hydroxyhexanoic acid. epsilon-Caprolactone + H2O <=> 6-Hydroxyhexanoic acid (R03751, EC 3.1.1.17). Catalysed by gluconolactonase: 102563786, RGN.
- 6-Hydroxyhexanoic acid <=> Adipate semialdehyde. 6-Hydroxyhexanoic acid + NADP+ <=> Adipate semialdehyde + NADPH + H+ (R05231, EC 1.1.1.2). Catalysed by alcohol dehydrogenase (NADP+): AKR1A1.
- 3-Hydroxy-3-(4-methylpent-3-en-1-yl)glutaryl-CoA <=> 7-Methyl-3-oxo-6-octenoyl-CoA. 3-Hydroxy-3-(4-methylpent-3-en-1-yl)glutaryl-CoA <=> 7-Methyl-3-oxo-6-octenoyl-CoA + Acetate (R08090, EC 4.1.3.4). Catalysed by hydroxymethylglutaryl-CoA lyase: HMGCL (102572562), HMGCLL1 (102576978).
- 3-Hydroxy-5-methylhex-4-enoyl-CoA <=> 5-Methyl-3-oxo-4-hexenoyl-CoA. 3-Hydroxy-5-methylhex-4-enoyl-CoA + NAD+ <=> 5-Methyl-3-oxo-4-hexenoyl-CoA + NADH + H+ (R08094, EC 1.1.1.35). Catalysed by 3-hydroxyacyl-CoA dehydrogenase: HADH.
- O-Phospho-L-serine <=> 3-Phosphonooxypyruvate. O-Phospho-L-serine + 2-Oxoglutarate <=> 3-Phosphonooxypyruvate + L-Glutamate (R04173, EC 2.6.1.52). Catalysed by phosphoserine aminotransferase: PSAT1 (102565771).
- Protoanemonin <=> cis-Acetylacrylate. Protoanemonin + H2O <=> cis-Acetylacrylate (R05510, EC 3.1.1.45). Catalysed by carboxymethylenebutenolidase: CMBL (102575336), 102575709, CMBL (106739521).
- cis-4-Carboxymethylenebut-2-en-4-olide <=> 2-Maleylacetate. cis-4-Carboxymethylenebut-2-en-4-olide + H2O <=> 2-Maleylacetate (R03893, EC 3.1.1.45). Catalysed by carboxymethylenebutenolidase: CMBL, 102575709.
- Chloroacetaldehyde <=> Chloroacetic acid. Chloroacetaldehyde + NAD+ + H2O <=> Chloroacetic acid + NADH + H+ (R05286, EC 1.2.1.3). Catalysed by aldehyde dehydrogenase (NAD+): ALDH3A2, ALDH16A1, ALDH2.
- trans-3-Chloro-2-propene-1-ol <=> trans-3-Chloroallyl aldehyde. trans-3-Chloro-2-propene-1-ol + NAD+ <=> trans-3-Chloroallyl aldehyde + NADH + H+ (R05233, EC 1.1.1.1). Catalysed by S-(hydroxymethyl)glutathione dehydrogenase / alcohol dehydrogenase: 106737174.
- trans-3-Chloroallyl aldehyde <=> trans-3-Chloroacrylic acid. trans-3-Chloroallyl aldehyde + H2O <=> trans-3-Chloroacrylic acid + 2 H+ (R05237, EC 1.2.1.3). Catalysed by aldehyde dehydrogenase (NAD+): ALDH3A2, ALDH16A1, ALDH2.
- cis-3-Chloro-2-propene-1-ol <=> cis-3-Chloroallyl aldehyde. cis-3-Chloro-2-propene-1-ol + NAD+ <=> cis-3-Chloroallyl aldehyde + NADH + H+ (R05234, EC 1.1.1.1). Catalysed by S-(hydroxymethyl)glutathione dehydrogenase / alcohol dehydrogenase: 106737174.
- cis-3-Chloroallyl aldehyde <=> cis-3-Chloroacrylic acid. cis-3-Chloroallyl aldehyde + H2O <=> cis-3-Chloroacrylic acid + 2 H+ (R05238, EC 1.2.1.3). Catalysed by aldehyde dehydrogenase (NAD+): ALDH3A2, ALDH16A1, ALDH2.
- Phenylacetaldehyde <=> Phenylacetic acid. Phenylacetaldehyde + NAD+ + H2O <=> Phenylacetic acid + NADH + H+ (R02536, EC 1.2.1.5). Catalysed by aldehyde dehydrogenase (NAD(P)+): 102560126, ALDH3B1, 102560807.
- Phenylacetaldehyde <=> Phenylacetic acid. Phenylacetaldehyde + NADP+ + H2O <=> Phenylacetic acid + NADPH + H+ (R02537, EC 1.2.1.5). Catalysed by aldehyde dehydrogenase (NAD(P)+): 102560126, ALDH3B1, 102560807.
- cis-2-Chloro-4-carboxymethylenebut-2-en-1,4-olide <=> 2-Chloromaleylacetate. cis-2-Chloro-4-carboxymethylenebut-2-en-1,4-olide + H2O <=> 2-Chloromaleylacetate (R05511, EC 3.1.1.45). Catalysed by carboxymethylenebutenolidase: CMBL, 102575709.
- trans-4-Carboxymethylenebut-2-en-4-olide <=> 2-Maleylacetate. trans-4-Carboxymethylenebut-2-en-4-olide + H2O <=> 2-Maleylacetate (R06838, EC 3.1.1.45). Catalysed by carboxymethylenebutenolidase: CMBL, 102575709.
- 2,5-Dichloro-carboxymethylenebut-2-en-4-olide <=> 2,5-Dichloro-4-oxohex-2-enedioate. 2,5-Dichloro-carboxymethylenebut-2-en-4-olide + H2O <=> 2,5-Dichloro-4-oxohex-2-enedioate (R06835, EC 3.1.1.45). Catalysed by carboxymethylenebutenolidase: CMBL, 102575709.
- 1-Hydroxymethylnaphthalene <=> 1-Naphthaldehyde. 1-Hydroxymethylnaphthalene + NAD+ <=> 1-Naphthaldehyde + NADH + H+ (R06917, EC 1.1.1.1). Catalysed by S-(hydroxymethyl)glutathione dehydrogenase / alcohol dehydrogenase: 106737174.
- (2-Naphthyl)methanol <=> 2-Naphthaldehyde. (2-Naphthyl)methanol + NAD+ <=> 2-Naphthaldehyde + NADH + H+ (R06927, EC 1.1.1.1). Catalysed by S-(hydroxymethyl)glutathione dehydrogenase / alcohol dehydrogenase: 106737174.
- Citronellyl-CoA <=> Geranoyl-CoA. Citronellyl-CoA + Acceptor <=> Geranoyl-CoA + Reduced acceptor (R08089, EC 1.3.99.-). Catalysed by citronellyl-CoA dehydrogenase: 102570455.
- 5-Fluoromuconolactone <=> 2-Maleylacetate. 5-Fluoromuconolactone + H2O <=> 2-Maleylacetate + Hydrofluoric acid (R08120, EC 3.1.1.45). Catalysed by carboxymethylenebutenolidase: CMBL, 102575709.
- 4-Fluoromuconolactone <=> 2-Maleylacetate. 4-Fluoromuconolactone + H2O <=> 2-Maleylacetate + Hydrofluoric acid (R08121, EC 3.1.1.45). Catalysed by carboxymethylenebutenolidase: CMBL, 102575709.
- L-Fucose <=> L-Fucono-1,5-lactone. L-Fucose + NAD+ <=> L-Fucono-1,5-lactone + NADH + H+ (R08926, EC 1.1.1.122). Catalysed by D-threo-aldose 1-dehydrogenase: HSD17B14 (102573913).
- L-Fuconate <=> 2-Dehydro-3-deoxy-L-fuconate. L-Fuconate <=> 2-Dehydro-3-deoxy-L-fuconate + H2O (R03688, EC 4.2.1.68). Catalysed by L-fuconate dehydratase: ENOSF1 (102577278).
- 2,3,5-Trichlorodienelactone <=> 2,3,5-Trichloromaleylacetate. 2,3,5-Trichlorodienelactone + H2O <=> 2,3,5-Trichloromaleylacetate (R09136, EC 3.1.1.45). Catalysed by carboxymethylenebutenolidase: CMBL, 102575709.
- 3-Chloro-2-methyldienelactone <=> 3-Chloro-2-methylmaleylacetate. 3-Chloro-2-methyldienelactone + H2O <=> 3-Chloro-2-methylmaleylacetate (R09220, EC 3.1.1.45). Catalysed by carboxymethylenebutenolidase: CMBL, 102575709.
- 2-Chloro-5-methyl-cis-dienelactone <=> 2-Chloro-5-methylmaleylacetate. 2-Chloro-5-methyl-cis-dienelactone + H2O <=> 2-Chloro-5-methylmaleylacetate (R09222, EC 3.1.1.45). Catalysed by carboxymethylenebutenolidase: CMBL, 102575709.

## Other genes on the map
- AMACR (102573261): alpha-methylacyl-CoA racemase [K01796; EC 5.1.99.4]
- PDHX (102577342): dihydrolipoamide dehydrogenase-binding protein of pyruvate dehydrogenase complex [K13997]

## Modules complete in this genome
- Pentose phosphate pathway (Pentose phosphate cycle) (M00004)
- Pentose phosphate pathway, oxidative phase, glucose-6P => ribulose-5P (M00006)
- Pentose phosphate pathway, non-oxidative phase, fructose-6P => ribose-5P (M00007)
